v1 (niazchebuet/mazie_CH): Nucleotides
Organism: an organism or community that the file does not name
10 reactions and 4 genes.
The model file names no subsystems; reactions are grouped by the subsystem or pathway that their identifiers have in BiGG, VMH, KEGG or MetaCyc, so a group may be only a fragment of its pathway.

1. Cytidylate kinase (r485), EC 2.7.4.14
   ADP + UDP <=> ATP + UMP  (cytoplasm)
   Genes: 379182

2. Cytidylate kinase (r492), EC 2.7.4.14
   ADP + CDP <=> ATP + CMP  (cytoplasm)

3. Nucleoside-phosphate kinase/ATP:UMP-CMP phosphotransferase/cytidylate kinase (r497), EC 2.7.4.14
   ATP + dCMP <=> ADP + dCDP  (cytoplasm)

4. 3',5'-cyclic-nucleotide phosphodiesterase (r535), EC 3.1.4.17
   Water + 3',5'-Cyclic AMP => AMP  (cytoplasm)
   Genes: 47211

5. 3',5'-cyclic-nucleotide phosphodiesterase (r536), EC 3.1.4.17
   Water + 3',5'-Cyclic dAMP => dAMP  (cytoplasm)
   Genes: 47211

6. 3',5'-cyclic-nucleotide phosphodiesterase (r537), EC 3.1.4.17
   Water + 3',5'-Cyclic IMP => IMP  (cytoplasm)
   Genes: 47211

7. 3',5'-cyclic-nucleotide phosphodiesterase, low affinity (r538), EC 3.1.4.17
   Water + 3',5'-Cyclic GMP => GMP  (cytoplasm)
   Genes: 47211

8. 3',5'-cyclic-nucleotide phosphodiesterase, low affinity (r539), EC 3.1.4.17
   Water + 3',5'-Cyclic CMP => CMP  (cytoplasm)
   Genes: 47211

9. Phosphomevalonate kinase (r864), EC 2.7.4.2
   ATP + (R)-5-Phosphomevalonate => ADP + (R)-5-Diphosphomevalonate  (cytoplasm)
   Genes: 202465

10. RNBC_166, EC 3.6.1.5
   2 Water + ATP <=> 2 Orthophosphate + AMP  (cytoplasm)
   Genes: 268794